A KEGG organism pathway
Organism: Chlamydia trachomatis L2b/Canada2 (Prokaryotes > Bacteria > Chlamydiota > Chlamydia)
Genes are placed on KEGG's reference pathway by orthology. The organism may not use every step.

[Reaction sequence 1]
1. beta-D-Glucose 6-phosphate => D-Glucono-1,5-lactone 6-phosphate. beta-D-Glucose 6-phosphate + NADP+ <=> D-Glucono-1,5-lactone 6-phosphate + NADPH + H+ (R02736, EC 1.1.1.363, 1.1.1.49). Catalysed by glucose-6-phosphate 1-dehydrogenase: L2BCAN2_00187. Alternatively: beta-D-Glucose 6-phosphate + NAD+ <=> D-Glucono-1,5-lactone 6-phosphate + NADH + H+ (R10907, EC 1.1.1.363). Catalysed by glucose-6-phosphate 1-dehydrogenase: L2BCAN2_00187.
2. D-Glucono-1,5-lactone 6-phosphate => 6-Phospho-D-gluconate. D-Glucono-1,5-lactone 6-phosphate + H2O <=> 6-Phospho-D-gluconate (R02035, EC 3.1.1.31). Catalysed by 6-phosphogluconolactonase: L2BCAN2_00188.
3. 6-Phospho-D-gluconate => D-Ribulose 5-phosphate. 6-Phospho-D-gluconate + NADP+ <=> D-Ribulose 5-phosphate + CO2 + NADPH + H+ (R01528, EC 1.1.1.44). Catalysed by 6-phosphogluconate dehydrogenase: L2BCAN2_00066. Alternatively: 6-Phospho-D-gluconate + NAD+ <=> D-Ribulose 5-phosphate + CO2 + NADH + H+ (R10221, EC 1.1.1.343). Catalysed by 6-phosphogluconate dehydrogenase: L2BCAN2_00066.
4. D-Ribulose 5-phosphate <=> D-Xylulose 5-phosphate (R01529, EC 5.1.3.1). Catalysed by ribulose-phosphate 3-epimerase: L2BCAN2_00123.
5. From the product of step 3: D-Ribulose 5-phosphate <=> D-Ribose 5-phosphate. D-Ribose 5-phosphate <=> D-Ribulose 5-phosphate (R01056, EC 5.3.1.6). Catalysed by ribose 5-phosphate isomerase A: L2BCAN2_00217.
6. D-Ribose 5-phosphate + D-Xylulose 5-phosphate <=> Sedoheptulose 7-phosphate + D-Glyceraldehyde 3-phosphate. Sedoheptulose 7-phosphate + D-Glyceraldehyde 3-phosphate <=> D-Ribose 5-phosphate + D-Xylulose 5-phosphate (R01641, EC 2.2.1.1). Catalysed by transketolase: L2BCAN2_00796.
7. Sedoheptulose 7-phosphate + D-Glyceraldehyde 3-phosphate <=> D-Erythrose 4-phosphate + D-Fructose 6-phosphate (R08575, EC 2.2.1.2). Catalysed by transaldolase: L2BCAN2_00319.
8. D-Erythrose 4-phosphate + D-Xylulose 5-phosphate <=> D-Fructose 6-phosphate + D-Glyceraldehyde 3-phosphate. D-Fructose 6-phosphate + D-Glyceraldehyde 3-phosphate <=> D-Erythrose 4-phosphate + D-Xylulose 5-phosphate (R01067, EC 2.2.1.1). Catalysed by transketolase: L2BCAN2_00796.
9. D-Fructose 6-phosphate <=> alpha-D-Glucose 6-phosphate. alpha-D-Glucose 6-phosphate <=> D-Fructose 6-phosphate (R13199, EC 5.3.1.9). Catalysed by glucose-6-phosphate isomerase: L2BCAN2_00392.
10. alpha-D-Glucose 6-phosphate <=> beta-D-Glucose 6-phosphate (R02739, EC 5.3.1.9). Catalysed by glucose-6-phosphate isomerase: L2BCAN2_00392.

[Further reactions]
- D-Fructose 6-phosphate => D-Fructose 1,6-bisphosphate. ATP + D-Fructose 6-phosphate <=> ADP + D-Fructose 1,6-bisphosphate (R00756, EC 2.7.1.11). Catalysed by 6-phosphofructokinase 1: L2BCAN2_00207.
- D-Fructose 1,6-bisphosphate <=> D-Glyceraldehyde 3-phosphate. D-Fructose 1,6-bisphosphate <=> Glycerone phosphate + D-Glyceraldehyde 3-phosphate (R01068, EC 4.1.2.13). Catalysed by fructose-bisphosphate aldolase, class I: L2BCAN2_00219.
- D-Fructose 6-phosphate <=> D-Fructose 1,6-bisphosphate. Diphosphate + D-Fructose 6-phosphate <=> Orthophosphate + D-Fructose 1,6-bisphosphate (R00764, EC 2.7.1.90). Catalysed by diphosphate-dependent phosphofructokinase: L2BCAN2_00209.
- alpha-D-Glucose 6-phosphate <=> beta-D-Fructose 6-phosphate (R02740, EC 5.3.1.9). Catalysed by glucose-6-phosphate isomerase: L2BCAN2_00392.

The pathway described above: Pentose phosphate pathway - Chlamydia trachomatis L2b/Canada2
KEGG pathway ctln00030
Class: Metabolism > Carbohydrate metabolism

[Modules complete in this genome]
- Pentose phosphate pathway (Pentose phosphate cycle) (M00004)
- Pentose phosphate pathway, oxidative phase, glucose-6P => ribulose-5P (M00006)
- Pentose phosphate pathway, non-oxidative phase, fructose-6P => ribose-5P (M00007)
